One subsystem of HOT1A3_2OrMore_nogap_model_SEED_model (wosnat/HOT1A3-model), a genome-scale metabolic model of an organism or community that the file does not name: 4 reactions and 6 genes.
The model file names no subsystems; reactions are grouped by the subsystem or pathway that their identifiers have in BiGG, VMH, KEGG or MetaCyc, so a group may be only a fragment of its pathway.

- H2O + GlcNAc-1,6-anhMurNAc-L-Ala-gamma-D-Glu-DAP-D-Ala <=> N-acetyl-beta-D-glucosamine(anhydrous)-N-acetylmuramate + L-Ala-gamma-D-Glu-DAP-D-Ala in the cytosol_0. murein hydrolase (EC 3.5.1.28), encoded by ACZ81_RS15335 or ACZ81_RS14670.
- H2O + N-acetyl-beta-D-glucosamine(anhydrous)-N-acetylmuramate => N-Acetyl-beta-D-glucosamine + (2R)-2-{[(1R,2S,3R,4R,5R)-4-acetamido-2-hydroxy-6,8-dioxabicyclo[3.2.1]oct-3-yl]oxy}propanoate in the cytosol_0. RXN0-5226 (EC 3.2.1.52), encoded by ACZ81_RS02405 or ACZ81_RS08140.
- H2O + ATP + (2R)-2-{[(1R,2S,3R,4R,5R)-4-acetamido-2-hydroxy-6,8-dioxabicyclo[3.2.1]oct-3-yl]oxy}propanoate <=> ADP + H+ + 2-acetamido-3-O-[(1R)-1-carboxylatoethyl]-2-deoxy-6-O-phosphonato-beta-D-glucopyranose in the cytosol_0. ATP 1 6 anhydro N acetylmuramate 6 phosphotransferase (EC 2.7.1.170), encoded by ACZ81_RS15415.
- ATP + UDP-MurNAc + L-Ala-D-Glu-meso-A2pm <=> ADP + Phosphate + H+ + UDP-N-acetylmuramoyl-L-alanyl-D-gamma-glutamyl-meso-2-6-diaminopimelate in the cytosol_0. rxn41830_c0 (EC 6.3.2.45), encoded by ACZ81_RS00885.

Subsystem: anhydromuropeptides recycling II